Cardiolipin Biosynthesis CL(15:0/23:0/25:0/a-25:0) (SMP0222300)

Organism: Homo sapiens
Category: Metabolite Pathway / Metabolic

Description:
Cardiolipin (CL) is an important component of the inner mitochondrial membrane where it constitutes about 20% of the total lipid composition. It is essential for the optimal function of numerous enzymes that are involved in mitochondrial energy metabolism (Wikipedia). Cardiolipin biosynthesis occurs mainly in the mitochondria, but there also exists an alternative synthesis route for CDP-diacylglycerol that takes place in the endoplasmic reticulum. This second route may supplement this pathway. All membrane-localized enzymes are coloured dark green in the image. First, dihydroxyacetone phosphate (or glycerone phosphate) from glycolysis is used by the cytosolic enzyme glycerol-3-phosphate dehydrogenase [NAD(+)] to synthesize sn-glycerol 3-phosphate. Second, the mitochondrial outer membrane enzyme glycerol-3-phosphate acyltransferase esterifies an acyl-group to the sn-1 position of sn-glycerol 3-phosphate to form 1-acyl-sn-glycerol 3-phosphate (lysophosphatidic acid or LPA). Third, the enzyme 1-acyl-sn-glycerol-3-phosphate acyltransferase converts LPA into phosphatidic acid (PA or 1,2-diacyl-sn-glycerol 3-phosphate) by esterifying an acyl-group to the sn-2 position of the glycerol backbone. PA is then transferred to the inner mitochondrial membrane to continue cardiolipin synthesis. Fourth, magnesium-dependent phosphatidate cytidylyltransferase catalyzes the conversion of PA into CDP-diacylglycerol. Fifth, CDP-diacylglycerol--glycerol-3-phosphate 3-phosphatidyltransferase synthesizes phosphatidylglycerophosphate (PGP). Sixth, phosphatidylglycerophosphatase and protein-tyrosine phosphatase dephosphorylates PGP to form phosphatidylglycerol (PG). Last, cardiolipin synthase catalyzes the synthesis of cardiolipin by transferring a phosphatidyl group from a second CDP-diacylglycerol to PG. It requires a divalent metal cation cofactor.

Proteins:
Glycerol-3-phosphate dehydrogenase [NAD(+)], cytoplasmic (GPD1, P21695); 1-Acyl-sn-glycerol-3-phosphate acyltransferase epsilon (AGPAT5, Q9NUQ2); Phosphatidate cytidylyltransferase 2 (CDS2, O95674); CDP-diacylglycerol--glycerol-3-phosphate 3-phosphatidyltransferase, mitochondrial (PGS1, Q32NB8); Phosphatidylglycerophosphatase and protein-tyrosine phosphatase 1 (PTPMT1, Q8WUK0); Cardiolipin synthase (CRLS1, Q9UJA2); Glycerol-3-phosphate acyltransferase

Genes in the diagram:
GPAM

Metabolites:
CDP-DG(15:0/15:0); Coenzyme A; Cytidine monophosphate; Cytidine triphosphate; Dihydroxyacetone phosphate; Glycerol 3-phosphate; Hydrogen Ion; LysoPA(15:0/0:0); NAD; NADH; Oleoyl-CoA; PA(15:0/15:0); PG(16:0/16:0); PGP(15:0/15:0); Phosphate; Pyrophosphate; Tetradecanoyl-CoA ; Water

Reactions among these elements:
1. Dihydroxyacetone phosphate + NADH => Glycerol 3-phosphate + NAD; catalysed by Glycerol-3-phosphate dehydrogenase [NAD(+)], cytoplasmic (GPD1)
2. CDP-DG(15:0/15:0) + Glycerol 3-phosphate => PGP(15:0/15:0) + Cytidine monophosphate; catalysed by CDP-diacylglycerol--glycerol-3-phosphate 3-phosphatidyltransferase, mitochondrial

References:
PMID 16678169, PMID 21173190, PMID 22409430, PMID 18238778, PMID 16460752, PMID 24549054, PMID 7772607, PMID 14702039, PMID 17974005